Pathway: Biosynthesis of cofactors - Rhodamnia argentea (silver malletwood) (part 2 of 2)
KEGG pathway rarg01240
Organism: Rhodamnia argentea (silver malletwood) (Eukaryotes > Plants > Eudicots > Myrtle family)
The steps and any description are KEGG's general ones. This genome's genes are matched to them by orthology.

Adenine ribonucleotide biosynthesis, IMP => ADP,ATP (module M00049, complete in this genome)
Step 3: AMP => ADP. ATP + AMP <=> 2 ADP (R00127, EC 2.7.4.3). Catalysed by adenylate kinase: 115739263, 115741317, 115741479, 115749617, 115749710, 115752564, 115754010; adenylate kinase: 115738328.
Step 4: ADP => ATP. ATP + NDP <=> ADP + Nucleoside triphosphate (R00331, EC 2.7.4.6). Catalysed by nucleoside-diphosphate kinase: 115726595, 115742823, 115747954, 115749470.

Lipoic acid biosynthesis, plants and bacteria, octanoyl-ACP => dihydrolipoyl-E2/H (module M00881, complete in this genome)
Step 1: Octanoyl-[acp] => [Lipoyl-carrier protein E2]-N6-octanoyl-L-lysine. Octanoyl-[acp] + Lipoyl-carrier protein E2 <=> [Lipoyl-carrier protein E2]-N6-octanoyl-L-lysine + Acyl-carrier protein (R12427, EC 2.3.1.181). Catalysed by lipoyl(octanoyl) transferase: 115751304.
Step 2: [Lipoyl-carrier protein E2]-N6-octanoyl-L-lysine => Enzyme N6-(dihydrolipoyl)lysine. [Lipoyl-carrier protein E2]-N6-octanoyl-L-lysine + [Fe-S] cluster scaffold protein carrying a [4Fe-4S]2+ cluster + 2 S-Adenosyl-L-methionine + 2 Reduced [2Fe-2S] ferredoxin + 8 H+ <=> Enzyme N6-(dihydrolipoyl)lysine + [Fe-S] cluster scaffold protein + 2 Hydrogen sulfide + 4 Fe2+ + 2 L-Methionine + 2 5'-Deoxyadenosine + 2 Oxidized [2Fe-2S] ferredoxin (R12423, EC 2.8.1.8). Catalysed by lipoyl synthase: 115727147, 115755722.
Step 3: From the substrate of step 1: Octanoyl-[acp] => [Glycine cleavage system H]-N6-octanoyl-L-lysine. Octanoyl-[acp] + Glycine cleavage system H <=> [Glycine cleavage system H]-N6-octanoyl-L-lysine + Acyl-carrier protein (R12428, EC 2.3.1.181). Catalysed by lipoyl(octanoyl) transferase: 115751304; lipoyl(octanoyl) transferase 2: 115728229.
Step 4: [Glycine cleavage system H]-N6-octanoyl-L-lysine => Dihydrolipoylprotein. [Glycine cleavage system H]-N6-octanoyl-L-lysine + [Fe-S] cluster scaffold protein carrying a [4Fe-4S]2+ cluster + 2 S-Adenosyl-L-methionine + 2 Reduced [2Fe-2S] ferredoxin + 8 H+ <=> Dihydrolipoylprotein + [Fe-S] cluster scaffold protein + 2 Hydrogen sulfide + 4 Fe2+ + 2 L-Methionine + 2 5'-Deoxyadenosine + 2 Oxidized [2Fe-2S] ferredoxin (R12424, EC 2.8.1.8). Catalysed by lipoyl synthase: 115727147, 115755722.

Glutathione biosynthesis, glutamate => glutathione (module M00118, complete in this genome)
Step 1: L-Glutamate => gamma-L-Glutamyl-L-cysteine. ATP + L-Glutamate + L-Cysteine <=> ADP + Orthophosphate + gamma-L-Glutamyl-L-cysteine (R00894, EC 6.3.2.2). Catalysed by glutamate---cysteine ligase: 115756100.
Step 2: gamma-L-Glutamyl-L-cysteine => Glutathione. ATP + gamma-L-Glutamyl-L-cysteine + Glycine <=> ADP + Orthophosphate + Glutathione (R00497, EC 6.3.2.3). Catalysed by glutathione synthase: 115743897.

Plastoquinone biosynthesis, homogentisate + solanesyl-PP => plastoquinol (module M00933, complete in this genome)
Step 1: Homogentisate + all-trans-Nonaprenyl diphosphate => 2-Methyl-6-solanyl-1,4-benzoquinol. Homogentisate + all-trans-Nonaprenyl diphosphate <=> 2-Methyl-6-solanyl-1,4-benzoquinol + Diphosphate + CO2 (R08782, EC 2.5.1.117). Catalysed by homogentisate solanesyltransferase: 115726432.
Step 2: 2-Methyl-6-solanyl-1,4-benzoquinol => Plastoquinol-9. S-Adenosyl-L-methionine + 2-Methyl-6-solanyl-1,4-benzoquinol <=> S-Adenosyl-L-homocysteine + Plastoquinol-9 (R10709, EC 2.1.1.295). Catalysed by MPBQ/MSBQ methyltransferase: 115754343.

Pimeloyl-ACP biosynthesis, BioC-BioH pathway, malonyl-ACP => pimeloyl-ACP (module M00572, partly present)
Step 1: Malonyl-[acyl-carrier protein] => Malonyl-[acp] methyl ester. Reaction R09543. No gene is listed for this step.
Step 2: Malonyl-[acp] methyl ester => 3-Ketoglutaryl-[acp] methyl ester. Malonyl-[acp] methyl ester + Malonyl-[acyl-carrier protein] <=> 3-Ketoglutaryl-[acp] methyl ester + CO2 + Acyl-carrier protein (R10115, EC 2.3.1.179). Catalysed by 3-oxoacyl-[acyl-carrier-protein] synthase II: 115740851, 115740951, 115746735, 115750864, 115755984, 125316619.
Step 3: 3-Ketoglutaryl-[acp] methyl ester => 3-Hydroxyglutaryl-[acp] methyl ester. 3-Ketoglutaryl-[acp] methyl ester + NADPH + H+ <=> 3-Hydroxyglutaryl-[acp] methyl ester + NADP+ (R10116, EC 1.1.1.100). Catalysed by 3-oxoacyl-[acyl-carrier protein] reductase: 115730497, 115737643, 115737644, 115738964, 115749348.
Step 4: 3-Hydroxyglutaryl-[acp] methyl ester => Enoylglutaryl-[acp] methyl ester. 3-Hydroxyglutaryl-[acp] methyl ester <=> Enoylglutaryl-[acp] methyl ester + H2O (R10117, EC 4.2.1.59). Catalysed by 3-hydroxyacyl-[acyl-carrier-protein] dehydratase: 115747285.
Step 5: Enoylglutaryl-[acp] methyl ester => Glutaryl-[acp] methyl ester. Enoylglutaryl-[acp] methyl ester + NADPH + H+ <=> Glutaryl-[acp] methyl ester + NADP+ (R10118, EC 1.3.1.10). Catalysed by enoyl-[acyl-carrier protein] reductase I: 115728287, 115731058.
Step 6: Glutaryl-[acp] methyl ester => 3-Ketopimeloyl-[acp] methyl ester. Glutaryl-[acp] methyl ester + Malonyl-[acyl-carrier protein] <=> 3-Ketopimeloyl-[acp] methyl ester + CO2 + Acyl-carrier protein (R10119, EC 2.3.1.179). Catalysed by 3-oxoacyl-[acyl-carrier-protein] synthase II: 115740851, 115740951, 115746735, 115750864, 115755984, 125316619.
Step 7: 3-Ketopimeloyl-[acp] methyl ester => 3-Hydroxypimeloyl-[acp] methyl ester. 3-Ketopimeloyl-[acp] methyl ester + NADPH + H+ <=> 3-Hydroxypimeloyl-[acp] methyl ester + NADP+ (R10120, EC 1.1.1.100). Catalysed by 3-oxoacyl-[acyl-carrier protein] reductase: 115730497, 115737643, 115737644, 115738964, 115749348.
Step 8: 3-Hydroxypimeloyl-[acp] methyl ester => Enoylpimeloyl-[acp] methyl ester. 3-Hydroxypimeloyl-[acp] methyl ester <=> Enoylpimeloyl-[acp] methyl ester + H2O (R10121, EC 4.2.1.59). Catalysed by 3-hydroxyacyl-[acyl-carrier-protein] dehydratase: 115747285.
Step 9: Enoylpimeloyl-[acp] methyl ester => Pimeloyl-[acyl-carrier protein] methyl ester. Enoylpimeloyl-[acp] methyl ester + NADPH + H+ <=> Pimeloyl-[acyl-carrier protein] methyl ester + NADP+ (R10122, EC 1.3.1.10). Catalysed by enoyl-[acyl-carrier protein] reductase I: 115728287, 115731058.
Step 10: Pimeloyl-[acyl-carrier protein] methyl ester => Pimeloyl-[acyl-carrier protein]. Reaction R09725. No gene is listed for this step.

Heme biosynthesis, bacteria, glutamyl-tRNA => coproporphyrin III => heme (module M00926, partly present)
Step 1: L-Glutamyl-tRNA(Glu) => (S)-4-Amino-5-oxopentanoate. Reaction R04109 (115739461, 115746356), as in step 2 of module M00121.
Step 2: (S)-4-Amino-5-oxopentanoate => 5-Aminolevulinate. Reaction R02272 (115750865), as in step 3 of module M00121.
Step 3: 5-Aminolevulinate => Porphobilinogen. Reaction R00036 (115736054), as in step 4 of module M00121.
Step 4: Porphobilinogen => Hydroxymethylbilane. Reaction R00084 (115744477), as in step 5 of module M00121.
Step 5: Hydroxymethylbilane => Uroporphyrinogen III. Reaction R03165 (115747874), as in step 6 of module M00121.
Step 6: Uroporphyrinogen III => Coproporphyrinogen III. Reaction R03197 (115743680, 115755029), as in step 7 of module M00121.
Step 7: Coproporphyrinogen III => Coproporphyrin III. Coproporphyrinogen III + 3 Oxygen <=> Coproporphyrin III + 3 Hydrogen peroxide (R04178, EC 1.3.3.15). Catalysed by protoporphyrinogen/coproporphyrinogen III oxidase: 115741186, 115756264.
Step 8: Coproporphyrin III => Fe-coproporphyrin III. Fe-coproporphyrin III + 2 H+ <=> Coproporphyrin III + Fe2+ (R11329, EC 4.99.1.9). Catalysed by protoporphyrin/coproporphyrin ferrochelatase: 115741073, 115755107.
Step 9: Fe-coproporphyrin III => Heme. Reaction R11522. No gene is listed for this step.

Siroheme biosynthesis, glutamyl-tRNA => siroheme (module M00846, partly present)
Step 1: L-Glutamyl-tRNA(Glu) => (S)-4-Amino-5-oxopentanoate. Reaction R04109 (115739461, 115746356), as in step 2 of module M00121.
Step 2: (S)-4-Amino-5-oxopentanoate => 5-Aminolevulinate. Reaction R02272 (115750865), as in step 3 of module M00121.
Step 3: 5-Aminolevulinate => Porphobilinogen. Reaction R00036 (115736054), as in step 4 of module M00121.
Step 4: Porphobilinogen => Hydroxymethylbilane. Reaction R00084 (115744477), as in step 5 of module M00121.
Step 5: Hydroxymethylbilane => Uroporphyrinogen III. Reaction R03165 (115747874), as in step 6 of module M00121.
Step 6: Uroporphyrinogen III => Precorrin 2. 2 S-Adenosyl-L-methionine + Uroporphyrinogen III <=> 2 S-Adenosyl-L-homocysteine + Precorrin 2 (R03194, EC 2.1.1.107). Catalysed by uroporphyrin-III C-methyltransferase: 115748705, 115748962, 125315997.
Step 7: Precorrin 2 => Sirohydrochlorin. Reaction R03947. No gene is listed for this step.
Step 8: Sirohydrochlorin => Siroheme. Siroheme + 2 H+ <=> Fe2+ + Sirohydrochlorin (R02864, EC 4.99.1.4). Catalysed by sirohydrochlorin ferrochelatase: 115741286.

Ubiquinone biosynthesis, eukaryotes, 4-hydroxybenzoate + polyprenyl-PP => ubiquinone (module M00128, partly present)
Step 1: 4-Hydroxybenzoate + all-trans-Polyprenyl diphosphate => 4-Hydroxy-3-polyprenylbenzoate. all-trans-Polyprenyl diphosphate + 4-Hydroxybenzoate <=> 4-Hydroxy-3-polyprenylbenzoate + Diphosphate (R05000, EC 2.5.1.39). Catalysed by 4-hydroxybenzoate polyprenyltransferase: 115750655.
Step 2: 4-Hydroxy-3-polyprenylbenzoate => 3,4-Dihydroxy-5-polyprenylbenzoate. 4-Hydroxy-3-polyprenylbenzoate + 2 Reduced [2Fe-2S] ferredoxin + Oxygen + 2 H+ <=> 3,4-Dihydroxy-5-polyprenylbenzoate + 2 Oxidized [2Fe-2S] ferredoxin + H2O (R08770, EC 1.14.15.45). Catalysed by 4-hydroxy-3-polyprenylbenzoate 5-hydroxylase / 2-methoxy-6-polyprenylphenol 4-hydroxylase: 115743325.
Step 3: 3,4-Dihydroxy-5-polyprenylbenzoate => 3-Methoxy-4-hydroxy-5-polyprenylbenzoate. 3,4-Dihydroxy-5-polyprenylbenzoate + S-Adenosyl-L-methionine <=> 3-Methoxy-4-hydroxy-5-polyprenylbenzoate + S-Adenosyl-L-homocysteine (R08771, EC 2.1.1.114). Catalysed by polyprenyldihydroxybenzoate methyltransferase / 3-demethylubiquinol 3-O-methyltransferase: 115755390, 115755432.
Step 4: 3-Methoxy-4-hydroxy-5-polyprenylbenzoate => 2-Polyprenyl-6-methoxyphenol. 3-Methoxy-4-hydroxy-5-polyprenylbenzoate <=> 2-Polyprenyl-6-methoxyphenol + CO2 (R08772, EC 4.1.1.130). Catalysed by 4-hydroxy-3-methoxy-5-polyprenylbenzoate decarboxylase: 115755919.
Step 5: 2-Polyprenyl-6-methoxyphenol => 2-Methoxy-6-all-trans-polyprenyl-1,4-benzoquinol. 2-Polyprenyl-6-methoxyphenol + 2 Reduced [2Fe-2S] ferredoxin + Oxygen + 2 H+ <=> 2-Methoxy-6-all-trans-polyprenyl-1,4-benzoquinol + 2 Oxidized [2Fe-2S] ferredoxin + H2O (R13426, EC 1.14.15.46). Catalysed by 4-hydroxy-3-polyprenylbenzoate 5-hydroxylase / 2-methoxy-6-polyprenylphenol 4-hydroxylase: 115743325.
Step 6: 2-Methoxy-6-all-trans-polyprenyl-1,4-benzoquinol => 5-Methoxy-2-methyl-3-(all-trans-polyprenyl)benzene-1,4-diol. S-Adenosyl-L-methionine + 2-Methoxy-6-all-trans-polyprenyl-1,4-benzoquinol <=> S-Adenosyl-L-homocysteine + 5-Methoxy-2-methyl-3-(all-trans-polyprenyl)benzene-1,4-diol (R09737, EC 2.1.1.201). Catalysed by 2-methoxy-6-polyprenyl-1,4-benzoquinol methylase: 115735717.
Step 7: 5-Methoxy-2-methyl-3-(all-trans-polyprenyl)benzene-1,4-diol => 2-Polyprenyl-3-methyl-6-methoxy-1,4-benzoquinone. Reaction R13456. No gene is listed for this step.
Step 8: 2-Polyprenyl-3-methyl-6-methoxy-1,4-benzoquinone => 2-Polyprenyl-3-methyl-5-hydroxy-6-methoxy-1,4-benzoquinone. Reaction R13408. No gene is listed for this step.
Step 9: 2-Polyprenyl-3-methyl-5-hydroxy-6-methoxy-1,4-benzoquinone => Ubiquinone. 2-Polyprenyl-3-methyl-5-hydroxy-6-methoxy-1,4-benzoquinone + S-Adenosyl-L-methionine <=> Ubiquinone + S-Adenosyl-L-homocysteine (R08781, EC 2.1.1.64). Catalysed by polyprenyldihydroxybenzoate methyltransferase / 3-demethylubiquinol 3-O-methyltransferase: 115755390, 115755432.

Ascorbate biosynthesis, animals, glucose-1P => ascorbate (module M00129, partly present)
Step 1: D-Glucose 1-phosphate => UDP-glucose. UTP + D-Glucose 1-phosphate <=> Diphosphate + UDP-glucose (R00289, EC 2.7.7.9). Catalysed by UTP--glucose-1-phosphate uridylyltransferase: 115734167, 115755555.
Step 2: UDP-glucose => UDP-glucuronate. UDP-glucose + H2O + 2 NAD+ <=> UDP-glucuronate + 2 NADH + 2 H+ (R00286, EC 1.1.1.22). Catalysed by UDPglucose 6-dehydrogenase: 115734926, 115749118, 115752877.
Step 3: UDP-glucuronate => beta-D-Glucuronoside. Reaction R01383. No gene is listed for this step.
Step 4: beta-D-Glucuronoside => D-Glucuronate. Reaction R01478. No gene is listed for this step.
Step 5: D-Glucuronate => L-Gulonate. L-Gulonate + NADP+ <=> D-Glucuronate + NADPH + H+ (R01481, EC 1.1.1.2). Catalysed by alcohol dehydrogenase (NADP+): 115748172, 115749505, 115752696.
Step 6: L-Gulonate => L-Gulono-1,4-lactone. Reaction R02933. No gene is listed for this step.
Step 7: L-Gulono-1,4-lactone => Ascorbate. L-Gulono-1,4-lactone + Oxygen <=> L-xylo-Hexulonolactone + Hydrogen peroxide (R03184, EC 1.1.3.8). Catalysed by L-gulonolactone oxidase: 115744457, 115744459, 115750033. Then: Ascorbate <=> L-xylo-Hexulonolactone (R00647). Non-enzymatic. Alternatively: L-Gulono-1,4-lactone + Oxygen <=> Ascorbate + Hydrogen peroxide (R10053, EC 1.1.3.8). Catalysed by L-gulonolactone oxidase: 115744457, 115744459, 115750033.

Pantothenate biosynthesis, valine/L-aspartate => pantothenate (module M00119, partly present)
Step 1: L-Valine <=> 3-Methyl-2-oxobutanoic acid. L-Valine + 2-Oxoglutarate <=> 3-Methyl-2-oxobutanoic acid + L-Glutamate (R01214, EC 2.6.1.42). Catalysed by branched-chain amino acid aminotransferase: 115735969, 115739392, 115746376, 115746648.
Step 2: 3-Methyl-2-oxobutanoic acid => 2-Dehydropantoate. 5,10-Methylenetetrahydrofolate + 3-Methyl-2-oxobutanoic acid + H2O <=> Tetrahydrofolate + 2-Dehydropantoate (R01226, EC 2.1.2.11). Catalysed by 3-methyl-2-oxobutanoate hydroxymethyltransferase: 115751732.
Step 3: 2-Dehydropantoate => (R)-Pantoate. Reaction R02472. No gene is listed for this step.
Step 4: New starting compound: L-Aspartate => beta-Alanine. Reaction R00489. No gene is listed for this step.
Step 5: (R)-Pantoate + beta-Alanine => Pantothenate. ATP + (R)-Pantoate + beta-Alanine <=> AMP + Diphosphate + Pantothenate (R02473, EC 6.3.2.1). Catalysed by pantoate--beta-alanine ligase: 115753350.

C1-unit interconversion, prokaryotes (module M00140, partly present)
Step 1: Tetrahydrofolate => 5,10-Methylenetetrahydrofolate. 5,10-Methylenetetrahydrofolate + Glycine + H2O <=> Tetrahydrofolate + L-Serine (R00945, EC 2.1.2.1). Catalysed by glycine hydroxymethyltransferase: 115738952, 115739397, 115739641, 115747399, 115750930, 115753264.
Step 2: 5,10-Methylenetetrahydrofolate <=> 5,10-Methenyltetrahydrofolate. Reaction R01220. No gene is listed for this step.
Step 3: 5,10-Methenyltetrahydrofolate <=> 10-Formyltetrahydrofolate. Reaction R01655. No gene is listed for this step.
Step 4: 10-Formyltetrahydrofolate => Tetrahydrofolate. Tetrahydrofolate + Formate + ATP <=> ADP + Orthophosphate + 10-Formyltetrahydrofolate (R00943, EC 6.3.4.3). Catalysed by formate--tetrahydrofolate ligase: 115726715.

Further reactions
- 2-Oxo-3-hydroxy-4-phosphobutanoate <=> O-Phospho-4-hydroxy-L-threonine. O-Phospho-4-hydroxy-L-threonine + 2-Oxoglutarate <=> 2-Oxo-3-hydroxy-4-phosphobutanoate + L-Glutamate (R05085, EC 2.6.1.52). Catalysed by phosphoserine aminotransferase: 115736477.
- Pyridoxine phosphate => Pyridoxal phosphate. Pyridoxine phosphate + Oxygen <=> Hydrogen peroxide + Pyridoxal phosphate (R00278, EC 1.4.3.5). Catalysed by pyridoxamine 5'-phosphate oxidase: 115748553.
- L-Glutamine => Carbamoyl phosphate. 2 ATP + L-Glutamine + HCO3- + H2O <=> 2 ADP + Orthophosphate + L-Glutamate + Carbamoyl phosphate (R00575, EC 6.3.5.5). Catalysed by carbamoyl-phosphate synthase large subunit: 115736392; carbamoyl-phosphate synthase small subunit: 115750521.
- Carbamoyl phosphate => N-Carbamoyl-L-aspartate. Carbamoyl phosphate + L-Aspartate <=> Orthophosphate + N-Carbamoyl-L-aspartate (R01397, EC 2.1.3.2). Catalysed by aspartate carbamoyltransferase catalytic subunit: 115739122.
- N-Carbamoyl-L-aspartate => (S)-Dihydroorotate. (S)-Dihydroorotate + H2O <=> N-Carbamoyl-L-aspartate (R01993, EC 3.5.2.3). Catalysed by dihydroorotase: 115754486.
- (S)-Dihydroorotate => Orotate. (S)-Dihydroorotate + Quinone <=> Orotate + Hydroquinone (R01868, EC 1.3.5.2). Catalysed by dihydroorotate dehydrogenase: 115747361.
- Orotate + 5-Phospho-alpha-D-ribose 1-diphosphate => Orotidine 5'-phosphate. Orotidine 5'-phosphate + Diphosphate <=> Orotate + 5-Phospho-alpha-D-ribose 1-diphosphate (R01870, EC 2.4.2.10). Catalysed by uridine monophosphate synthetase: 115742169.
- Orotidine 5'-phosphate => UMP. Orotidine 5'-phosphate <=> UMP + CO2 (R00965, EC 4.1.1.23). Catalysed by uridine monophosphate synthetase: 115742169.
- 3-Aminopropanal => beta-Alanine. 3-Aminopropanal + NAD+ + H2O <=> beta-Alanine + NADH + H+ (R00904, EC 1.2.1.3). Catalysed by aldehyde dehydrogenase (NAD+): 115727074, 115729578, 115734465, 115734998, 115735301, 115736036, 115736493, 115741400, 115757508.
- 8-Amino-7-(carboxyamino)nonanoate => Dethiobiotin. 8-Amino-7-(carboxyamino)nonanoate + ATP <=> Dethiobiotin + ADP + Orthophosphate (R12934, EC 6.3.3.3). Catalysed by bifunctional dethiobiotin synthetase / spermidine---8-amino-7-oxononanoate transaminase: 115744620.
- D-Ribose 5-phosphate + D-Glyceraldehyde 3-phosphate + L-Glutamine => Pyridoxal phosphate. D-Ribose 5-phosphate + D-Glyceraldehyde 3-phosphate + L-Glutamine <=> Pyridoxal phosphate + L-Glutamate + 3 H2O + Orthophosphate (R10089, EC 4.3.3.6). Catalysed by pyridoxal 5'-phosphate synthase pdxS subunit: 115737522, 115746083, 115756200; pyridoxal 5'-phosphate synthase pdxT subunit: 115752216.
- Chorismate => 4-Amino-4-deoxychorismate. Chorismate + L-Glutamine <=> 4-Amino-4-deoxychorismate + L-Glutamate (R01716, EC 2.6.1.85). Catalysed by para-aminobenzoate synthetase: 115753370.
- 4-Amino-4-deoxychorismate => 4-Aminobenzoate. 4-Amino-4-deoxychorismate <=> 4-Aminobenzoate + Pyruvate (R05553, EC 4.1.3.38). Catalysed by 4-amino-4-deoxychorismate lyase: 115731442, 115750105.
- Phylloquinone => Phylloquinol. Phylloquinone + NADH + H+ <=> Phylloquinol + NAD+ (R03816, EC 1.6.5.2). Catalysed by NAD(P)H dehydrogenase (quinone): 115727554, 115735743, 115736473, 115739813, 115746055, 125316120, 125316241.
- Heme => Heme O. Heme + H2O + trans,trans-Farnesyl diphosphate <=> Heme O + Diphosphate (R07411, EC 2.5.1.141). Catalysed by heme o synthase: 115729801.
- Heme O => Heme A. Heme O + H2O + 2 Acceptor <=> Heme A + 2 Reduced acceptor (R07412, EC 1.17.99.9). Catalysed by heme a synthase: 115754172.
- GTP => 7,8-Dihydroneopterin 3'-triphosphate. GTP + H2O <=> 7,8-Dihydroneopterin 3'-triphosphate + Formate (R00424, EC 3.5.4.16). Catalysed by GTP cyclohydrolase IA: 115753303.
- 4-Methyl-5-(2-phosphooxyethyl)thiazole + 4-Amino-5-hydroxymethyl-2-methylpyrimidine diphosphate => Thiamin monophosphate. 4-Amino-5-hydroxymethyl-2-methylpyrimidine diphosphate + 4-Methyl-5-(2-phosphooxyethyl)thiazole <=> Diphosphate + Thiamin monophosphate (R03223, EC 2.5.1.3). Catalysed by hydroxymethylpyrimidine kinase / phosphomethylpyrimidine kinase / thiamine-phosphate diphosphorylase: 115755879.
- Menaquinone => Menaquinol. Menaquinone + H+ + NADH <=> Menaquinol + NAD+ (R02964, EC 1.6.5.2). Catalysed by NAD(P)H dehydrogenase (quinone): 115727554, 115735743, 115736473, 115739813, 115746055, 125316120, 125316241.
- NAD+ => NADP+. ATP + NAD+ <=> ADP + NADP+ (R00104, EC 2.7.1.23). Catalysed by NAD+ kinase: 115730147, 115732438, 115735327, 115736636, 115737495, 125316106, 125316326.
- Dihydrofolate <=> Folate. Dihydrofolate + NAD+ <=> Folate + NADH + H+ (R02235, EC 1.5.1.3). Catalysed by dihydrofolate reductase / thymidylate synthase: 115737167, 115738554.
- Folate => Tetrahydrofolate. Tetrahydrofolate + 2 NAD+ <=> Folate + 2 NADH + 2 H+ (R00937, EC 1.5.1.3). Catalysed by dihydrofolate reductase / thymidylate synthase: 115737167, 115738554.
- Tetrahydrofolate <=> THF-L-glutamate. ATP + Tetrahydrofolate + L-Glutamate <=> ADP + Orthophosphate + THF-L-glutamate (R00942, EC 6.3.2.17). Catalysed by folylpolyglutamate synthase: 115730984, 115736791.
- Folate => Tetrahydrofolate. Tetrahydrofolate + 2 NADP+ <=> Folate + 2 NADPH + 2 H+ (R00940, EC 1.5.1.3). Catalysed by dihydrofolate reductase / thymidylate synthase: 115737167, 115738554.
- Dihydrofolate <=> Folate. Dihydrofolate + NADP+ <=> Folate + NADPH + H+ (R02236, EC 1.5.1.3). Catalysed by dihydrofolate reductase / thymidylate synthase: 115737167, 115738554.
- UDP-glucuronate <=> UDP-D-galacturonate (R01385, EC 5.1.3.6). Catalysed by UDP-glucuronate 4-epimerase: 115736197, 115744400, 115744581, 115746497, 115753267.
- D-Galacturonate => L-Galactonate. L-Galactonate + NADP+ <=> D-Galacturonate + NADPH + H+ (R07676, EC 1.1.1.365). Catalysed by D-galacturonate reductase: 115727805, 115727814.
- 4-Amino-5-hydroxymethyl-2-methylpyrimidine => 4-Amino-2-methyl-5-(phosphooxymethyl)pyrimidine. ATP + 4-Amino-5-hydroxymethyl-2-methylpyrimidine <=> ADP + 4-Amino-2-methyl-5-(phosphooxymethyl)pyrimidine (R03471, EC 2.7.1.49). Catalysed by hydroxymethylpyrimidine kinase / phosphomethylpyrimidine kinase / thiamine-phosphate diphosphorylase: 115755879.
- Enzyme N6-(dihydrolipoyl)lysine <=> Enzyme N6-(lipoyl)lysine. Enzyme N6-(dihydrolipoyl)lysine + NAD+ <=> Enzyme N6-(lipoyl)lysine + NADH + H+ (R07618, EC 1.8.1.4). Catalysed by dihydrolipoyl dehydrogenase: 115739068, 115747822.
- Pyridoxal <=> Pyridoxal phosphate. Pyridoxal phosphate + H2O <=> Pyridoxal + Orthophosphate (R00173, EC 3.1.3.74). Catalysed by pyridoxal phosphate phosphatase PHOSPHO2: 115737303, 115741076, 115749109.
- Pyridoxal <=> Pyridoxal phosphate. ATP + Pyridoxal <=> ADP + Pyridoxal phosphate (R00174, EC 2.7.1.35). Catalysed by pyridoxine kinase: 115729573.
- L-Methionine => S-Adenosyl-L-methionine. Orthophosphate + Diphosphate + S-Adenosyl-L-methionine <=> ATP + L-Methionine + H2O (R00177, EC 2.5.1.6). Catalysed by S-adenosylmethionine synthetase: 115731897, 115735225, 115747602, 115747775, 115756257.
- Nicotinate => Nicotinate D-ribonucleotide. Nicotinate D-ribonucleotide + Diphosphate + ADP + Orthophosphate <=> Nicotinate + 5-Phospho-alpha-D-ribose 1-diphosphate + ATP + H2O + H+ (R01724, EC 6.3.4.21). Catalysed by nicotinate phosphoribosyltransferase: 115756307.
- Pyridoxine <=> Pyridoxine phosphate. ATP + Pyridoxine <=> ADP + Pyridoxine phosphate (R01909, EC 2.7.1.35). Catalysed by pyridoxine kinase: 115729573.
- Pyridoxine <=> Pyridoxine phosphate. Pyridoxine + Orthophosphate <=> Pyridoxine phosphate + H2O (R01911, EC 3.1.3.74). Catalysed by pyridoxal phosphate phosphatase PHOSPHO2: 115737303, 115741076, 115749109.
- 3-(4-Hydroxyphenyl)pyruvate => Homogentisate. 3-(4-Hydroxyphenyl)pyruvate + Oxygen <=> Homogentisate + CO2 (R02521, EC 1.13.11.27). Catalysed by 4-hydroxyphenylpyruvate dioxygenase: 115729690, 115730961.
- L-Cysteine => [Enzyme]-S-sulfanylcysteine. [Enzyme]-cysteine + L-Cysteine <=> [Enzyme]-S-sulfanylcysteine + L-Alanine (R07460, EC 2.8.1.7). Catalysed by cysteine desulfurase: 115739438.
- Retinol <=> Retinal. Retinol + NADP+ <=> Retinal + NADPH + H+ (R08379, EC 1.1.1.300). Catalysed by retinol dehydrogenase 12: 115739859.
- THF-polyglutamate <=> THF-polyglutamate. ATP + THF-polyglutamate(n) + L-Glutamate <=> ADP + Orthophosphate + THF-polyglutamate(n+1) (R04241, EC 6.3.2.17). Catalysed by folylpolyglutamate synthase: 115730984, 115736791.
- THF-polyglutamate => Tetrahydrofolate. THF-polyglutamate + (n-1) H2O <=> Tetrahydrofolate + (n-1) L-Glutamate (R04242, EC 3.4.19.9). Catalysed by gamma-glutamyl hydrolase: 115755028.

Modules complete in this genome
- Tocopherol/tocotorienol biosynthesis, homogentisate + phytyl/geranylgeranyl-PP => tocopherol/tocotorienol (M00112)
- Riboflavin biosynthesis, plants and bacteria, GTP => riboflavin/FMN/FAD (M00125)
- Tetrahydrofolate biosynthesis, GTP => THF (M00126)
- Adenine ribonucleotide biosynthesis, IMP => ADP,ATP (M00049)
- Pyrimidine ribonucleotide biosynthesis, UMP => UDP/UTP,CDP/CTP (M00052)
- Ascorbate biosynthesis, plants, fructose-6P => ascorbate (M00114)
- NAD biosynthesis, aspartate => quinolinate => NAD (M00115)
- Glutathione biosynthesis, glutamate => glutathione (M00118)
- Coenzyme A biosynthesis, pantothenate => CoA (M00120)
- Heme biosynthesis, plants and bacteria, glutamate => heme (M00121)
- Biotin biosynthesis, pimeloyl-ACP/CoA => biotin (M00123)
- Lipoic acid biosynthesis, plants and bacteria, octanoyl-ACP => dihydrolipoyl-E2/H (M00881)
- Lipoic acid biosynthesis, eukaryotes, octanoyl-ACP => dihydrolipoyl-H (M00882)
- Molybdenum cofactor biosynthesis, GTP => molybdenum cofactor (M00880)
- Phylloquinone biosynthesis, chorismate (+ phytyl-PP) => phylloquinol (M00932)
- Plastoquinone biosynthesis, homogentisate + solanesyl-PP => plastoquinol (M00933)
- Pyridoxal phosphate biosynthesis, R5P + glyceraldehyde-3P + glutamine => pyridoxal-P (M00916)
- Thiamine biosynthesis, plants, AIR (+ NAD+) => TMP/thiamine/TPP (M00897)
